One subsystem of Mergem of Model Exported from COBRA Toolbox translated to bigg (mergem v1.1.0) (felipeg210303/Bacillus_GEMs_Paper), a genome-scale metabolic model of Bacillus subtilis subsp. subtilis str. 168: 191 reactions and 193 genes (part 1 of 2).
The model file names no subsystems; reactions are grouped by the subsystem or pathway that their identifiers have in BiGG, VMH, KEGG or MetaCyc, so a group may be only a fragment of its pathway.

reaction | equation | compartment | EC | gene rule | PMID
2 hydroxymethyl phenol transport inout via proton symport | 2 Hydroxymethyl phenol [extracellular space] + H [extracellular space] <-> 2 Hydroxymethyl phenol [cytoplasm] + H [cytoplasm] | several | - | - | -
2 Phosphoglycolate transport inout via proton symport | 2_Phosphoglycolate [extracellular space] + H [extracellular space] <-> 2_Phosphoglycolate [cytoplasm] + H [cytoplasm] | several | - | - | -
3 aminobutyrate transport in via proton symport | 3 aminobutanoic acid [extracellular space] + H [extracellular space] -> 3 aminobutanoic acid [cytoplasm] + H [cytoplasm] | several | - | gabP [BSU06310] | -
3 AMP transport inout via proton symport | 3 AMP [extracellular space] + H [extracellular space] <-> 3 AMP [cytoplasm] + H [cytoplasm] | several | - | - | -
3 CMP transport in via proton symport | 3 CMP [extracellular space] + H [extracellular space] <-> 3 CMP [cytoplasm] + H [cytoplasm] | several | - | - | -
Guanosine 3 phsophate transport inout via proton symport | Guanosine 3 phosphate [extracellular space] + H [extracellular space] <-> Guanosine 3 phosphate [cytoplasm] + H [cytoplasm] | several | - | - | -
3 UMP transport in via proton symport | 3 UMP [extracellular space] + H [extracellular space] <-> 3 UMP [cytoplasm] + H [cytoplasm] | several | - | - | -
5 Methylthio D ribose transport inout via proton symport | 5 Methylthio D ribose [extracellular space] + H [extracellular space] <-> 5 Methylthio D ribose [cytoplasm] + H [cytoplasm] | several | - | - | -
6 Phospho D gluconate transport inout via proton symport | 6 Phospho D gluconate [extracellular space] + H [extracellular space] <-> 6 Phospho D gluconate [cytoplasm] + H [cytoplasm] | several | - | - | -
alpha amylase | Starch [cytoplasm] -> Dextrin [extracellular space] | several | - | amyE [BSU03040] | -
Dextrin transport in via proton symport | Dextrin [extracellular space] + H [extracellular space] -> Dextrin [cytoplasm] + H [cytoplasm] | several | - | - | -
L arabinitol transport via passive diffusion | L_Arabinitol [extracellular space] <-> L_Arabinitol [cytoplasm] | several | - | - | -
acetoacetate transport via proton symport | Acetoacetate [extracellular space] + H [extracellular space] <-> Acetoacetate [cytoplasm] + H [cytoplasm] | several | - | - | -
N acetyl D mannosamine proton symport | N Acetyl D mannosamine [extracellular space] + H [extracellular space] -> N Acetyl D mannosamine [cytoplasm] + H [cytoplasm] | several | - | - | -
N acetylneuraminate proton symport | N_Acetylneuraminate [extracellular space] + H [extracellular space] -> N_Acetylneuraminate [cytoplasm] + H [cytoplasm] | several | - | - | -
D alanine transport in via proton symport | D_Alanine [extracellular space] + H [extracellular space] -> D_Alanine [cytoplasm] + H [cytoplasm] | several | - | alaP [BSU27810] or glnT [BSU02420] or alsT [BSU18120] | -
AMP transport inout via proton symport | AMP [extracellular space] + H [extracellular space] <-> AMP [cytoplasm] + H [cytoplasm] | several | - | - | -
antimonite transporter via uniport | Antimonite_Sb [cytoplasm] -> Antimonite_Sb [extracellular space] | several | - | arsB [BSU25790] | -
D arabinose reversible transport | D_Arabinose [extracellular space] <-> D_Arabinose [cytoplasm] | several | - | - | -
L arabinose transport via ABC system | L_Arabinose [extracellular space] + ATP [cytoplasm] + H2O [cytoplasm] -> ADP [cytoplasm] + L_Arabinose [cytoplasm] + H [cytoplasm] + Phosphate [cytoplasm] | several | - | araN [BSU28750] and araP [BSU28740] and araQ [BSU28730] | -
L arabinose transport via proton symport | L_Arabinose [extracellular space] + H [extracellular space] -> L_Arabinose [cytoplasm] + H [cytoplasm] | several | - | araE [BSU33960] | -
L arginine phosphate transport inout via proton symport | L Arginine phosphate [extracellular space] + H [extracellular space] <-> L Arginine phosphate [cytoplasm] + H [cytoplasm] | several | - | - | -
L arginine transport in via proton symport | L_Arginine [extracellular space] + H [extracellular space] -> L_Arginine [cytoplasm] + H [cytoplasm] | several | - | lysP [BSU33330] or rocE [BSU40330] or rocC [BSU37760] | -
arsenobetaine transport in via ABC system | ARSENOBETAINE [extracellular space] + ATP [cytoplasm] + H2O [cytoplasm] -> ADP [cytoplasm] + ARSENOBETAINE [cytoplasm] + H [cytoplasm] + Phosphate [cytoplasm] | several | - | (opuCA [BSU33830] and opuCB [BSU33820] and opuCC [BSU33810] and opuCD [BSU33800]) or (opuAA [BSU02980] and opuAB [BSU02990] and opuAC [BSU03000]) | -
arsenobetaine transport in via proton symport | ARSENOBETAINE [extracellular space] + H [extracellular space] -> ARSENOBETAINE [cytoplasm] + H [cytoplasm] | several | - | opuD [BSU30070] | -
Arsenate transporter | Arsenate [cytoplasm] -> Arsenate [extracellular space] | several | - | arsB [BSU25790] | -
arsenite transporter via uniport | arsenite [cytoplasm] -> arsenite [extracellular space] | several | - | ywrK [BSU36030] or arsF [BSU05340] or arsB [BSU25790] | -
L asparagine transport in via proton symport | L_Asparagine [extracellular space] + H [extracellular space] -> L_Asparagine [cytoplasm] + H [cytoplasm] | several | - | - | -
beta glucosidase methyl alpha D glucoside | H2O [extracellular space] + alpha Methyl D glucoside [cytoplasm] -> D_Glucose [extracellular space] + Methanol [cytoplasm] | several | - | bglH [BSU39260] | -
D glucose transport via PEPPyr PTS | D_Glucose [extracellular space] + Phosphoenolpyruvate [cytoplasm] -> D Glucose 6 phosphate [cytoplasm] + Pyruvate [cytoplasm] | several | - | ptsG [BSU13890] and ptsH [BSU13900] and ptsI [BSU13910] | -
beta glucosidase | H2O [extracellular space] + beta_Methylglucoside [cytoplasm] -> D_Glucose [extracellular space] + Methanol [cytoplasm] | several | - | bglH [BSU39260] | -
Bile acid transport in via sodium symport | Bile_acid [extracellular space] + Sodium [extracellular space] -> Bile_acid [cytoplasm] + Sodium [cytoplasm] | several | - | yocS [BSU19350] | -
Butanediol transport inout via proton symport | R R 2 3 Butanediol [extracellular space] + H [extracellular space] <-> R R 2 3 Butanediol [cytoplasm] + H [cytoplasm] | several | - | - | -
butanesulfonate transport via ABC system | ATP [cytoplasm] + butanesulfonate [extracellular space] + H2O [cytoplasm] -> ADP [cytoplasm] + butanesulfonate [cytoplasm] + H [cytoplasm] + Phosphate [cytoplasm] | several | - | ssuA [BSU08840] and ssuB [BSU08830] and ssuC [BSU08850] | -
Cobalamin uptake in via ABC transport | ATP [cytoplasm] + Cob II alamin [extracellular space] + H2O [cytoplasm] -> ADP [cytoplasm] + Cob II alamin [cytoplasm] + H [cytoplasm] + Phosphate [cytoplasm] | several | - | yvrA [BSU33160] and yvrB [BSU33170] and yvrC [BSU33180] | -
cadmium transport out via ABC system | ATP [cytoplasm] + Cadmium [cytoplasm] + H2O [cytoplasm] -> ADP [cytoplasm] + Cadmium [extracellular space] + H [cytoplasm] + Phosphate [cytoplasm] | several | 3.6.3.3, 3.6.3.46 | pfeT [BSU13850] or cadA [BSU33490] | -
choline transport via ABC system | ATP [cytoplasm] + Choline [extracellular space] + H2O [cytoplasm] -> ADP [cytoplasm] + Choline [cytoplasm] + H [cytoplasm] + Phosphate [cytoplasm] | several | - | (opuBA [BSU33730] and opuBB [BSU33720] and opuBC [BSU33710] and opuBD [BSU33700]) or (opuCA [BSU33830] and opuCB [BSU33820] and opuCC [BSU33810] and opuCD [BSU33800]) | -
choline sulfate transport in via ABC system | ATP [cytoplasm] + Choline_sulfate [extracellular space] + H2O [cytoplasm] -> ADP [cytoplasm] + Choline_sulfate [cytoplasm] + H [cytoplasm] + Phosphate [cytoplasm] | several | - | opuCA [BSU33830] and opuCB [BSU33820] and opuCC [BSU33810] and opuCD [BSU33800] | -
chorismate transport inout via proton symport | Chorismate [extracellular space] + H [extracellular space] <-> Chorismate [cytoplasm] + H [cytoplasm] | several | - | - | -
L Citrulline transport in via proton symport | L_Citrulline [extracellular space] + H [extracellular space] -> L_Citrulline [cytoplasm] + H [cytoplasm] | several | - | - | -
citrate transport in via Mn complex | Citrate [extracellular space] + H [extracellular space] + Mn2 [extracellular space] -> Citrate [cytoplasm] + H [cytoplasm] + Mn2 [cytoplasm] | several | - | citM [BSU07610] | -
citrate transport in via Ni complex | Citrate [extracellular space] + H [extracellular space] + Ni2 [extracellular space] -> Citrate [cytoplasm] + H [cytoplasm] + Ni2 [cytoplasm] | several | - | citM [BSU07610] | -
citrate transport in via Co complex | Citrate [extracellular space] + Co2 [extracellular space] + H [extracellular space] -> Citrate [cytoplasm] + Co2 [cytoplasm] + H [cytoplasm] | several | - | citM [BSU07610] | -
citrate transport in via Zn complex | Citrate [extracellular space] + H [extracellular space] + Zinc [extracellular space] -> Citrate [cytoplasm] + H [cytoplasm] + Zinc [cytoplasm] | several | - | citM [BSU07610] | -
CMP transport inout via proton symport | CMP [extracellular space] + H [extracellular space] <-> CMP [cytoplasm] + H [cytoplasm] | several | - | - | -
L carnitine transport via ABC system | ATP [cytoplasm] + L_Carnitine [extracellular space] + H2O [cytoplasm] -> ADP [cytoplasm] + L_Carnitine [cytoplasm] + H [cytoplasm] + Phosphate [cytoplasm] | several | - | opuCA [BSU33830] and opuCB [BSU33820] and opuCC [BSU33810] and opuCD [BSU33800] | -
cytosine transport in via proton symport | Cytosine [extracellular space] + H [extracellular space] -> Cytosine [cytoplasm] + H [cytoplasm] | several | - | yxlA [BSU38710] | -
Crotonobetaine transport in via ABC system | ATP [cytoplasm] + crotonobetaine [extracellular space] + H2O [cytoplasm] -> ADP [cytoplasm] + crotonobetaine [cytoplasm] + H [cytoplasm] + Phosphate [cytoplasm] | several | - | opuCA [BSU33830] and opuCB [BSU33820] and opuCC [BSU33810] and opuCD [BSU33800] | -
Cys Gly transport in via symport | Cys_Gly [extracellular space] + H [extracellular space] -> Cys_Gly [cytoplasm] + H [cytoplasm] | several | - | - | -
L cystine transport via ABC system | ATP [cytoplasm] + L_Cystine [extracellular space] + H2O [cytoplasm] -> ADP [cytoplasm] + L_Cystine [cytoplasm] + H [cytoplasm] + Phosphate [cytoplasm] | several | - | - | -
L cysteine transport via ABC system | ATP [cytoplasm] + L_Cysteine [extracellular space] + H2O [cytoplasm] -> ADP [cytoplasm] + L_Cysteine [cytoplasm] + H [cytoplasm] + Phosphate [cytoplasm] | several | - | - | -
menaquinol oxidase 71 protons | 2 H [cytoplasm] + Menaquinol_7 [cytoplasm] + 0.5 O2 [cytoplasm] -> H2O [cytoplasm] + 2 H [extracellular space] + Menaquinone_7 [cytoplasm] | several | - | (ythA [BSU30710] and ythB [BSU30720]) or (cydA [BSU38760] and cydB [BSU38750]) | -
cytidine transport in via proton symport | Cytidine [extracellular space] + H [extracellular space] -> Cytidine [cytoplasm] + H [cytoplasm] | several | - | nupG [BSU39020] or nupC [BSU39410] or yutK [BSU32180] | -
Copper export via ATPase | ATP [cytoplasm] + Cu2 [cytoplasm] + H2O [cytoplasm] -> ADP [cytoplasm] + Cu2 [extracellular space] + H [cytoplasm] + Phosphate [cytoplasm] | several | 3.6.3, 3.6.3.4 | copA [BSU33500] or cutJ [BSU03950] | -
deoxyadenosine transport in via proton symport | Deoxyadenosine [extracellular space] + H [extracellular space] -> Deoxyadenosine [cytoplasm] + H [cytoplasm] | several | - | yxlA [BSU38710] | -
2 dehydro 3 deoxy D gluconate transport via proton symport reversible | 2 Dehydro 3 deoxy D gluconate [extracellular space] + H [extracellular space] <-> 2 Dehydro 3 deoxy D gluconate [cytoplasm] + H [cytoplasm] | several | - | kdgT [BSU22090] | -
Dihydroxyacetone transport via facilitated diffusion | Dihydroxyacetone [extracellular space] <-> Dihydroxyacetone [cytoplasm] | several | - | - | -
Dipeptide transport via ABC system ala asp | ala_L_asp_L [extracellular space] + ATP [cytoplasm] + H2O [cytoplasm] -> ADP [cytoplasm] + ala_L_asp_L [cytoplasm] + H [cytoplasm] + Phosphate [cytoplasm] | several | - | dppB [BSU12930] and dppC [BSU12940] and dppD [BSU12950] and dppE [BSU12960] | -
Dipeptide transport via ABC system gly glu | ATP [cytoplasm] + Gly glu L C7H11N2O5 [extracellular space] + H2O [cytoplasm] -> ADP [cytoplasm] + Gly glu L C7H11N2O5 [cytoplasm] + H [cytoplasm] + Phosphate [cytoplasm] | several | - | dppB [BSU12930] and dppC [BSU12940] and dppD [BSU12950] and dppE [BSU12960] | -
Dipeptide transport via ABC system gly met | ATP [cytoplasm] + Gly_Met [extracellular space] + H2O [cytoplasm] -> ADP [cytoplasm] + Gly_Met [cytoplasm] + H [cytoplasm] + Phosphate [cytoplasm] | several | - | dppB [BSU12930] and dppC [BSU12940] and dppD [BSU12950] and dppE [BSU12960] | -
Dipeptide transport via ABC system met ala | ATP [cytoplasm] + H2O [cytoplasm] + met_L_ala_L [extracellular space] -> ADP [cytoplasm] + H [cytoplasm] + met_L_ala_L [cytoplasm] + Phosphate [cytoplasm] | several | - | dppB [BSU12930] and dppC [BSU12940] and dppD [BSU12950] and dppE [BSU12960] | -
Dipeptide transport via ABC system gly asp | ATP [cytoplasm] + Gly asp L C6H9N2O5 [extracellular space] + H2O [cytoplasm] -> ADP [cytoplasm] + Gly asp L C6H9N2O5 [cytoplasm] + H [cytoplasm] + Phosphate [cytoplasm] | several | - | dppB [BSU12930] and dppC [BSU12940] and dppD [BSU12950] and dppE [BSU12960] | -
Dipeptide transport via ABC system gly pro L | ATP [cytoplasm] + Gly pro L C7H12N2O3 [extracellular space] + H2O [cytoplasm] -> ADP [cytoplasm] + Gly pro L C7H12N2O3 [cytoplasm] + H [cytoplasm] + Phosphate [cytoplasm] | several | - | dppB [BSU12930] and dppC [BSU12940] and dppD [BSU12950] and dppE [BSU12960] | -
Dipeptide transport via ABC system cgly | ATP [cytoplasm] + Cys_Gly [extracellular space] + H2O [cytoplasm] -> ADP [cytoplasm] + Cys_Gly [cytoplasm] + H [cytoplasm] + Phosphate [cytoplasm] | several | - | dppB [BSU12930] and dppC [BSU12940] and dppD [BSU12950] and dppE [BSU12960] | -
Dipeptide transport via ABC system ala gln | Ala_Gln [extracellular space] + ATP [cytoplasm] + H2O [cytoplasm] -> ADP [cytoplasm] + Ala_Gln [cytoplasm] + H [cytoplasm] + Phosphate [cytoplasm] | several | - | dppB [BSU12930] and dppC [BSU12940] and dppD [BSU12950] and dppE [BSU12960] | -
Dipeptide transport via ABC system ala glu | ala_L_glu_L [extracellular space] + ATP [cytoplasm] + H2O [cytoplasm] -> ADP [cytoplasm] + ala_L_glu_L [cytoplasm] + H [cytoplasm] + Phosphate [cytoplasm] | several | - | dppB [BSU12930] and dppC [BSU12940] and dppD [BSU12950] and dppE [BSU12960] | -
Dipeptide transport via ABC system ala gly | L_alanylglycine [extracellular space] + ATP [cytoplasm] + H2O [cytoplasm] -> L_alanylglycine [cytoplasm] + ADP [cytoplasm] + H [cytoplasm] + Phosphate [cytoplasm] | several | - | dppB [BSU12930] and dppC [BSU12940] and dppD [BSU12950] and dppE [BSU12960] | -
Dipeptide transport via ABC system ala his | Ala_His [extracellular space] + ATP [cytoplasm] + H2O [cytoplasm] -> ADP [cytoplasm] + Ala_His [cytoplasm] + H [cytoplasm] + Phosphate [cytoplasm] | several | - | dppB [BSU12930] and dppC [BSU12940] and dppD [BSU12950] and dppE [BSU12960] | -
Dipeptide transport via ABC system ala leu | Ala_Leu [extracellular space] + ATP [cytoplasm] + H2O [cytoplasm] -> ADP [cytoplasm] + Ala_Leu [cytoplasm] + H [cytoplasm] + Phosphate [cytoplasm] | several | - | dppB [BSU12930] and dppC [BSU12940] and dppD [BSU12950] and dppE [BSU12960] | -
Dipeptide transport via ABC system ala thr | ala_L_Thr_L [extracellular space] + ATP [cytoplasm] + H2O [cytoplasm] -> ADP [cytoplasm] + ala_L_Thr_L [cytoplasm] + H [cytoplasm] + Phosphate [cytoplasm] | several | - | dppB [BSU12930] and dppC [BSU12940] and dppD [BSU12950] and dppE [BSU12960] | -
Dipeptide transport via ABC system gly asn | ATP [cytoplasm] + Gly asn L C6H11N3O4 [extracellular space] + H2O [cytoplasm] -> ADP [cytoplasm] + Gly asn L C6H11N3O4 [cytoplasm] + H [cytoplasm] + Phosphate [cytoplasm] | several | - | dppB [BSU12930] and dppC [BSU12940] and dppD [BSU12950] and dppE [BSU12960] | -
Dipeptide transport via ABC system gly gln | ATP [cytoplasm] + Gly_Gln [extracellular space] + H2O [cytoplasm] -> ADP [cytoplasm] + Gly_Gln [cytoplasm] + H [cytoplasm] + Phosphate [cytoplasm] | several | - | dppB [BSU12930] and dppC [BSU12940] and dppD [BSU12950] and dppE [BSU12960] | -
Djenkolate transporter via ABC system | ATP [cytoplasm] + Djenkolate [extracellular space] + H2O [cytoplasm] -> ADP [cytoplasm] + Djenkolate [cytoplasm] + H [cytoplasm] + Phosphate [cytoplasm] | several | - | - | -
Deoxyribose transport via ABC system | ATP [cytoplasm] + Deoxyribose [extracellular space] + H2O [cytoplasm] -> ADP [cytoplasm] + Deoxyribose [cytoplasm] + H [cytoplasm] + Phosphate [cytoplasm] | several | - | rbsA [BSU35940] and rbsB [BSU35960] and rbsC [BSU35950] and rbsD [BSU35930] | -
dTMP transport inout via proton symport | dTMP [extracellular space] + H [extracellular space] <-> dTMP [cytoplasm] + H [cytoplasm] | several | - | - | -
ecotine transport in via ABC system | ATP [cytoplasm] + Ectoine C6H12N2O2 [extracellular space] + H2O [cytoplasm] -> ADP [cytoplasm] + Ectoine C6H12N2O2 [cytoplasm] + H [cytoplasm] + Phosphate [cytoplasm] | several | - | opuCA [BSU33830] and opuCB [BSU33820] and opuCC [BSU33810] and opuCD [BSU33800] | -
ethanolamine transport inout via proton symport | Ethanolamine [extracellular space] + H [extracellular space] <-> Ethanolamine [cytoplasm] + H [cytoplasm] | several | - | yxeR [BSU39450] | -
ethanesulfonate transport via ABC system | ATP [cytoplasm] + ethanesulfonate [extracellular space] + H2O [cytoplasm] -> ADP [cytoplasm] + ethanesulfonate [cytoplasm] + H [cytoplasm] + Phosphate [cytoplasm] | several | - | ssuA [BSU08840] and ssuB [BSU08830] and ssuC [BSU08850] | -
ethanol transport out via proton antiport | Ethanol [cytoplasm] + H [extracellular space] -> Ethanol [extracellular space] + H [cytoplasm] | several | - | - | -
Fructose 6 phosphate transport via phosphate antiport | D Fructose 6 phosphate [extracellular space] + 2 Phosphate [cytoplasm] -> D Fructose 6 phosphate [cytoplasm] + 2 Phosphate [extracellular space] | several | - | - | -
iron III transport | Fe3 [extracellular space] -> Fe3 [cytoplasm] | several | - | efeU [BSU38280] and efeM [BSU38270] and efeB [BSU38260] | -
iron III dicitrate transport via ABC system | ATP [cytoplasm] + 2 Citrate [extracellular space] + Fe3 [extracellular space] + H2O [cytoplasm] -> ADP [cytoplasm] + 2 Citrate [cytoplasm] + Fe3 [cytoplasm] + H [cytoplasm] + Phosphate [cytoplasm] | several | - | sxzA [BSU08460] and sxzY [BSU08440] and sxzZ [BSU08450] | -
ferrichrome transport via ABC system | ATP [cytoplasm] + Ferrichrome [extracellular space] + H2O [cytoplasm] -> ADP [cytoplasm] + Ferrichrome [cytoplasm] + H [cytoplasm] + Phosphate [cytoplasm] | several | - | (fecC [BSU07520] and fecD [BSU07510] and fecE [BSU07500] and fecF [BSU07490]) or (fhuB [BSU33310] and fhuC [BSU33290] and fhuD [BSU33320] and fhuG [BSU33300]) or (pbtN [BSU03800] and pbtO [BSU03810] and pbtP [BSU03820] and pbtQ [BSU03830]) | -
Ferroxamine transport via ABC system | ATP [cytoplasm] + Ferroxamine [extracellular space] + H2O [cytoplasm] -> ADP [cytoplasm] + Ferroxamine [cytoplasm] + H [cytoplasm] + Phosphate [cytoplasm] | several | - | fhuB [BSU33310] and fhuC [BSU33290] and fhuG [BSU33300] and frxB [BSU39610] | -
folate transport via proton simport | Folate [extracellular space] + H [extracellular space] <-> Folate [cytoplasm] + H [cytoplasm] | several | - | - | -
formate transport in via proton symport | Formate [extracellular space] + H [extracellular space] <-> Formate [cytoplasm] + H [cytoplasm] | several | - | yrhG [BSU27200] | -
fumarate transport inout via proton symport | Fumarate [extracellular space] + H [extracellular space] <-> Fumarate [cytoplasm] + H [cytoplasm] | several | - | maeS [BSU07570] or dctP [BSU04470] | -
Glucose 1 phosphate transport via phosphate antiport | D Glucose 1 phosphate [extracellular space] + 2 Phosphate [cytoplasm] -> D Glucose 1 phosphate [cytoplasm] + 2 Phosphate [extracellular space] | several | - | - | -
4 aminobutyrate transport in via proton symport | 4_Aminobutanoate [extracellular space] + H [extracellular space] -> 4_Aminobutanoate [cytoplasm] + H [cytoplasm] | several | - | gabP [BSU06310] | -
galactarate transport in via proton symport | D_Galactarate [extracellular space] + H [extracellular space] -> D_Galactarate [cytoplasm] + H [cytoplasm] | several | - | gudP [BSU02480] | -
galacturonate transport in via proton symport | D_Galacturonate [extracellular space] + H [extracellular space] -> D_Galacturonate [cytoplasm] + H [cytoplasm] | several | - | exuT [BSU12360] | -
D galactose transport in via proton symport | D_Galactose [extracellular space] + H [extracellular space] -> D_Galactose [cytoplasm] + H [cytoplasm] | several | - | araE [BSU33960] | -
D glucosamine 6 phosphate reversible uniport | D Glucosamine 6 phosphate [extracellular space] <-> D Glucosamine 6 phosphate [cytoplasm] | several | - | - | -
gamma butyrobetaine transport in via ABC system | ATP [cytoplasm] + gamma_butyrobetaine [extracellular space] + H2O [cytoplasm] -> ADP [cytoplasm] + gamma_butyrobetaine [cytoplasm] + H [cytoplasm] + Phosphate [cytoplasm] | several | - | opuCA [BSU33830] and opuCB [BSU33820] and opuCC [BSU33810] and opuCD [BSU33800] | -
D gluconate transport via proton symport | D_Gluconate [extracellular space] + H [extracellular space] -> D_Gluconate [cytoplasm] + H [cytoplasm] | several | - | gntP [BSU40070] or yojA [BSU19520] | -

Subsystem: Transport